Cardiolipin Biosynthesis CL(16:0/18:1(9Z)/16:0/22:6(4Z,7Z,10Z,13Z,16Z,19Z)) (SMP0068659, PW069672)

Organism: Mus musculus
Category: Metabolite Pathway / Metabolic
Propagated by homology from SMP0027210

Summary:
Cardiolipin (CL) is an important component of the inner mitochondrial membrane where it constitutes about 20% of the total lipid composition. It is essential for the optimal function of numerous enzymes that are involved in mitochondrial energy metabolism (Wikipedia). Cardiolipin biosynthesis occurs mainly in the mitochondria, but there also exists an alternative synthesis route for CDP-diacylglycerol that takes place in the endoplasmic reticulum. This second route may supplement this pathway. All membrane-localized enzymes are coloured dark green in the image. First, dihydroxyacetone phosphate (or glycerone phosphate) from glycolysis is used by the cytosolic enzyme glycerol-3-phosphate dehydrogenase [NAD(+)] to synthesize sn-glycerol 3-phosphate. Second, the mitochondrial outer membrane enzyme glycerol-3-phosphate acyltransferase esterifies an acyl-group to the sn-1 position of sn-glycerol 3-phosphate to form 1-acyl-sn-glycerol 3-phosphate (lysophosphatidic acid or LPA). Third, the enzyme 1-acyl-sn-glycerol-3-phosphate acyltransferase converts LPA into phosphatidic acid (PA or 1,2-diacyl-sn-glycerol 3-phosphate) by esterifying an acyl-group to the sn-2 position of the glycerol backbone. PA is then transferred to the inner mitochondrial membrane to continue cardiolipin synthesis. Fourth, magnesium-dependent phosphatidate cytidylyltransferase catalyzes the conversion of PA into CDP-diacylglycerol. Fifth, CDP-diacylglycerol--glycerol-3-phosphate 3-phosphatidyltransferase synthesizes phosphatidylglycerophosphate (PGP). Sixth, phosphatidylglycerophosphatase and protein-tyrosine phosphatase dephosphorylates PGP to form phosphatidylglycerol (PG). Last, cardiolipin synthase catalyzes the synthesis of cardiolipin by transferring a phosphatidyl group from a second CDP-diacylglycerol to PG. It requires a divalent metal cation cofactor.

Steps:
1. NADH + Dihydroxyacetone phosphate + Hydrogen Ion => NAD + Glycerol 3-phosphate; catalysed by Glycerol-3-phosphate dehydrogenase [NAD(+)], cytoplasmic (Gpd1)
2. Palmityl-CoA + Glycerol 3-phosphate => Coenzyme A + LPA(16:0/0:0); catalysed by Glycerol-3-phosphate acyltransferase 1, mitochondrial (Gpam)
3. Oleoyl-CoA + LPA(16:0/0:0) => Coenzyme A + PA(16:0/18:1(9Z)); catalysed by 1-acyl-sn-glycerol-3-phosphate acyltransferase epsilon (Agpat5)
4. Transport: PA(16:0/18:1(9Z)) [Mitochondrial Outer Membrane] => PA(16:0/18:1(9Z)) [Mitochondrial Inner Membrane]
5. PA(16:0/18:1(9Z)) + Cytidine triphosphate => CDP-DG(16:0/18:1(9Z)) + Pyrophosphate; catalysed by Phosphatidate cytidylyltransferase 2 (Cds2); EC 2.7.7.41
6. CDP-DG(16:0/18:1(9Z)) + Glycerol 3-phosphate => Cytidine monophosphate + PGP(16:0/18:1(9Z)); catalysed by CDP-diacylglycerol--glycerol-3-phosphate 3-phosphatidyltransferase, mitochondrial (Pgs1); EC 2.7.8.5
7. Water + PGP(16:0/18:1(9Z)) => PG(16:0/18:1(9Z)) + Phosphate; catalysed by Phosphatidylglycerophosphatase and protein-tyrosine phosphatase 1 (Ptpmt1)
8. CDP-DG(16:0/22:6(4Z,7Z,10Z,13Z,16Z,19Z)) + PG(16:0/18:1(9Z)) => Cytidine monophosphate + CL(16:0/18:1(9Z)/16:0/22:6(4Z,7Z,10Z,13Z,16Z,19Z)); catalysed by Cardiolipin synthase (CMP-forming) (Crls1)

Linked pathways:
Glycolysis via Dihydroxyacetone phosphate

Proteins:
Glycerol-3-phosphate acyltransferase 1, mitochondrial (Gpam, Q61586); Phosphatidylglycerophosphatase and protein-tyrosine phosphatase 1 (Ptpmt1, Q66GT5); CDP-diacylglycerol--glycerol-3-phosphate 3-phosphatidyltransferase, mitochondrial (Pgs1, Q8BHF7); Phosphatidate cytidylyltransferase 2 (Cds2, Q99L43); 1-acyl-sn-glycerol-3-phosphate acyltransferase epsilon (Agpat5, Q9D1E8); Cardiolipin synthase (CMP-forming) (Crls1, Q80ZM8); Glycerol-3-phosphate dehydrogenase [NAD(+)], cytoplasmic (Gpd1, P13707)

Metabolites:
CDP-DG(16:0/18:1(9Z)); CDP-DG(16:0/22:6(4Z,7Z,10Z,13Z,16Z,19Z)); CL(16:0/18:1(9Z)/16:0/22:6(4Z,7Z,10Z,13Z,16Z,19Z)); Coenzyme A; Cytidine monophosphate; Cytidine triphosphate; Dihydroxyacetone phosphate; Glycerol 3-phosphate; Hydrogen Ion; LPA(16:0/0:0); NAD; NADH; Oleoyl-CoA; PA(16:0/18:1(9Z)); PG(16:0/18:1(9Z)); PGP(16:0/18:1(9Z)); Palmityl-CoA; Phosphate; Pyrophosphate; Water

References:
PMID 22409430